F_prausnitzii_A2165 (cumbof/muODE): ethylene glycol degradation
Organism: an organism or community that the file does not name
4 reactions and 1 gene.

- NAD + 1,2-Ethanediol <-> H+ + NADH + Glycolaldehyde in the cytosol. 1,2-Ethanediol:NAD+ oxidoreductase (EC 1.1.1.77), encoded by CP022479_1_856.
- NAD + 1,2-Propanediol <-> H+ + NADH + L-Lactaldehyde in the cytosol. Propane-1,2-diol:NAD+ oxidoreductase (EC 1.1.1.77), encoded by CP022479_1_856.
- NAD + (2S)-propane-1,2-diol <-> H+ + NADH + L-Lactaldehyde in the cytosol. (S)-Propane-1,2-diol:NAD+ oxidoreductase (EC 1.1.1.77), encoded by CP022479_1_856.
- NAD + (R)-1,2-Propanediol <-> H+ + NADH + D-Lactaldehyde in the cytosol. (R)-Propane-1,2-diol:NAD+ oxidoreductase (EC 1.1.1.77), encoded by CP022479_1_856.